Nucleotide interconversion in Escherichia coli KTE107
Subsystem of AGORA2 Escherichia coli KTE107, a genome-scale metabolic model of Escherichia coli KTE107, version 2.01. It holds 85 reactions and 71 genes.

- 2,3-cyclic UMP(1-) + H2O => 3-UMP(2-) + H+ in the cytosol. 2,3-Cyclic UMP 3-nucleotidohydrolase (EC 3.1.4.16), encoded by A1WS_RS22760. MetaNetX MNXR34.
- 2,3-Cyclic CMP + H2O => 3-cmp + H+ in the cytosol. 2,3-Cyclic CMP 3-nucleotidohydrolase (EC 3.1.4.16), encoded by A1WS_RS22760. MetaNetX MNXR35.
- 2,3-Cyclic AMP + H2O => 3-AMP(2-) + H+ in the cytosol. 2,3-Cyclic AMP 3-nucleotidohydrolase (EC 3.1.4.16), encoded by A1WS_RS22760. MetaNetX MNXR36.
- 2,3-Cyclic GMP + H2O => 3-GMP + H+ in the cytosol. 2,3-Cyclic GMP 3-nucleotidohydrolase (EC 3.1.4.16), encoded by A1WS_RS22760. MetaNetX MNXR37.
- AMP + ATP <=> 2 ADP in the cytosol. Adenylate Kinase (EC 2.7.4.3), encoded by 1182703.3.989_17.peg. Rhea 12976; KEGG R00127; MetaNetX MNXR95450.
- AMP + triphosphate(5-) <=> ADP + Diphosphate in the cytosol. adenylate kinase (Inorganic triphosphate) (EC 2.7.4.3), encoded by A1WS_RS19115 or WP_001220233.1. MetaNetX MNXR480.
- AMP + GTP <=> ADP + GDP in the cytosol. Adentylate Kinase (GTP) (EC 2.7.4.10, 2.7.4.4), encoded by 1182703.3.989_17.peg. MetaNetX MNXR95452.
- ATP => 3,5-cyclic AMP(1-) + Diphosphate in the cytosol. Adenylate Cyclase (EC 4.6.1.1), encoded by (A1WS_RS05780 or A1WS_RS02130 or WP_000281680.1) or (WP_000281680.1 or A1WS_RS02130 or A1WS_RS05780). Rhea 15392; KEGG R00089; MetaNetX MNXR95444.
- 3,5-cyclic AMP(1-) + H2O => AMP + H+ in the cytosol. 3, 5-Cyclic-Nucleotide Phosphodiesterase (EC 3.1.4.17, 3.1.4.53), encoded by A1WS_RS05880. Rhea 25280; KEGG R00191; MetaNetX MNXR95886.
- ADPribose + H2O => AMP + 2 H+ + alpha-D-Ribose 5-phosphate in the cytosol. ADPribose Diphosphatase (EC 3.6.1.13), encoded by A1WS_RS05870. MetaNetX MNXR95480.
- AMP + H2O => Adenine + alpha-D-Ribose 5-phosphate in the cytosol. AMP nucleosidase (EC 3.2.2.4), encoded by WP_016246077.1 or A1WS_RS11460. MetaNetX MNXR68363.
- Adenine + H2O + H+ => Hypoxanthine + Ammonium in the cytosol. adenine deaminase (EC 3.5.4.2), encoded by A1WS_RS02790 or WP_001065695.1. Rhea 23691; KEGG R01244; MetaNetX MNXR95443.
- H2O + Hypoxanthine + NAD+ => H+ + NADH + Xanthine in the cytosol. hypoxanthine dehydrogenase (EC 1.17.1.4), encoded by A1WS_RS06670 or A1WS_RS06665 or A1WS_RS06660. Rhea 24673; KEGG R01768; MetaNetX MNXR100747.
- phosphate + xanthosine <=> alpha-D-Ribose 1-phosphate + Xanthine in the cytosol. Purine-Nucleoside Phosphorylase (Xanthosine) (EC 2.4.2.-, 2.4.2.1), encoded by (A1WS_RS00695 or A1WS_RS22160) or WP_000224879.1. Rhea 27641; KEGG R02297; MetaNetX MNXR103349.
- Adenosine + phosphate <=> Adenine + alpha-D-Ribose 1-phosphate in the cytosol. Purine-Nucleoside Phosphorylase (Adenosine) (EC 2.4.2.1), encoded by (A1WS_RS00695 or A1WS_RS22160) or WP_000224879.1. Rhea 27645; KEGG R01561; MetaNetX MNXR103343.
- P(1),P(4)-bis(5-adenosyl) tetraphosphate(4-) + H2O => 2 ADP + 2 H+ in the cytosol. Ap4A hydrolase (EC 3.6.1.41), encoded by A1WS_RS21850. MetaNetX MNXR734.
- H2O + adenosine 3,5-bismonophosphate(4-) => AMP + phosphate in the cytosol. 3, 5-Bisphosphate Nucleotidase (EC 3.1.3.7, 3.1.3.97), encoded by A1WS_RS22755. Rhea 10043; KEGG R00188; MetaNetX MNXR96321.
- 3,5-Cyclic nucleotide + H2O <=> Nucleoside 5-phosphate in the cytosol. 3,5-Cyclic-nucleotide 5-nucleotidohydrolase, encoded by A1WS_RS05880.
- ATP + Cytidine => ADP + CMP + H+ in the cytosol. ATPcytidine 5-Phosphotransferase (EC 2.7.1.213, 2.7.1.48), encoded by A1WS_RS11105 or WP_001295424.1 or (A1WS_RS06965 or WP_000808374.1). Rhea 24677; KEGG R00513; MetaNetX MNXR97041.
- Cytidine + GTP => CMP + GDP + H+ in the cytosol. cytidine kinase (GTP) (EC 2.7.1.213, 2.7.1.48), encoded by A1WS_RS11105 or WP_001295424.1 or (A1WS_RS06965 or WP_000808374.1). Rhea 28165; KEGG R00517; MetaNetX MNXR97042.
- ATP + CMP <=> ADP + CDP in the cytosol. Cytidylate Kinase (CMP) (EC 2.7.4.14, 2.7.4.25), encoded by WP_000125016.1 or A1WS_RS16970. Rhea 11603; KEGG R00512; MetaNetX MNXR97047.
- AMP + CTP <=> ADP + CDP in the cytosol. adenylate kinase (CTP), encoded by 1182703.3.989_17.peg.
- ATP + CDP <=> ADP + CTP in the cytosol. Nucleoside-Diphosphate Kinase (ATP:CDP) (EC 2.7.4.6), encoded by A1WS_RS08680 or WP_000963837.1. Rhea 25240; KEGG R00570; MetaNetX MNXR101936.
- CTP + H2O + H+ => Ammonium + UTP in the cytosol. dCTP deaminase (EC 3.5.4.13), encoded by WP_001234767.1 or A1WS_RS11110. MetaNetX MNXR82167.
- ATP + Ammonium + UTP => ADP + CTP + 2 H+ + phosphate in the cytosol. CTP Synthase (NH3) (EC 6.3.4.2), encoded by A1WS_RS07080 or (WP_000207665.1 or A1WS_RS05185). Rhea 16600; KEGG R00571; MetaNetX MNXR96944.
- CTP + Reduced thioredoxin => dCTP + H2O + Oxidized thioredoxin in the cytosol. ribonucleoside-triphosphate reductase (CTP) (EC 1.17.4.2), encoded by A1WS_RS22660. KEGG R02022; MetaNetX MNXR104076.
- AMP + dCTP <=> ADP + dCDP in the cytosol. adenylate kinase (dCTP), encoded by 1182703.3.989_17.peg.
- ATP + dCMP <=> ADP + dCDP in the cytosol. Cytidylate Kinase (dCMP) (EC 2.7.4.13, 2.7.4.14, 2.7.4.25), encoded by A1WS_RS16970 or WP_000125016.1. Rhea 25097; KEGG R01665; MetaNetX MNXR97053.
- ATP + dCDP <=> ADP + dCTP in the cytosol. Nucleoside-Diphosphate Kinase (ATP:dCDP) (EC 2.7.4.6), encoded by A1WS_RS08680 or WP_000963837.1. Rhea 27681; KEGG R02326; MetaNetX MNXR101939.
- dCTP + H2O + H+ => dUTP + Ammonium in the cytosol. dCTP deaminase (EC 3.5.4.13), encoded by A1WS_RS11110 or WP_001234767.1. Rhea 22683; KEGG R02325; MetaNetX MNXR97201.
- AMP + dUTP <=> ADP + dUDP in the cytosol. adenylate kinase (dUTP), encoded by 1182703.3.989_17.peg.
- ATP + dUDP <=> ADP + dUTP in the cytosol. Nucleoside-Diphosphate Kinase (ATP:dUDP) (EC 2.7.4.6), encoded by A1WS_RS08680 or WP_000963837.1. Rhea 28585; KEGG R02331; MetaNetX MNXR101938.
- ATP + dUMP <=> ADP + dUDP in the cytosol. ATP:dUMP Phosphotransferase (EC 3.2.1.18), encoded by A1WS_RS02890 or A1WS_RS23390 or WP_001295237.1. MetaNetX MNXR70065.
- Cytidine + UTP => CMP + H+ + UDP in the cytosol. UTPcytidine 5-phosphotransferase (EC 2.7.1.48), encoded by A1WS_RS11105 or WP_001295424.1 or (WP_000808374.1 or A1WS_RS06965). MetaNetX MNXR73672.
- ATP + UDP <=> ADP + UTP in the cytosol. Nucleoside-Diphosphate Kinase (ATP:UDP) (EC 2.7.4.6), encoded by 1182703.3.3211_16.peg. Rhea 25101; KEGG R00156; MetaNetX MNXR101935.
- Reduced thioredoxin + UTP => dUTP + H2O + Oxidized thioredoxin in the cytosol. ribonucleoside-triphosphate reductase (UTP) (EC 1.17.4.2), encoded by A1WS_RS22660. KEGG R02023; MetaNetX MNXR104079.
- AMP + UTP <=> ADP + UDP in the cytosol. Uridine triphosphate:AMP phosphotransferase (EC 2.7.4.10), encoded by 1182703.3.989_17.peg. MetaNetX MNXR73615.
- CDP + Reduced thioredoxin => dCDP + H2O + Oxidized thioredoxin in the cytosol. Ribonucleoside-Diphosphate Reductase (CDP) (EC 1.17.4.1), encoded by A1WS_RS10300 or (A1WS_RS07815 and A1WS_RS07825 and A1WS_RS07820) or A1WS_RS10305. KEGG R02024; MetaNetX MNXR104064.
- ATP + dGMP <=> ADP + dGDP in the cytosol. Deoxyguanylate Kinase (dGMP:ATP) (EC 2.7.4.12, 2.7.4.13, 2.7.4.8), encoded by (A1WS_RS02890 or WP_001295237.1 or A1WS_RS23390) or (A1WS_RS02890 or A1WS_RS23390 or WP_001295237.1). Rhea 12700; KEGG R02090; MetaNetX MNXR97320.
- AMP + dGTP <=> ADP + dGDP in the cytosol. adenylate kinase (dGTP), encoded by 1182703.3.989_17.peg.
- ATP + dGDP <=> ADP + dGTP in the cytosol. Nucleoside-Diphosphate Kinase (ATP:dGDP) (EC 2.7.4.6), encoded by A1WS_RS08680 or WP_000963837.1. Rhea 27693; KEGG R01857; MetaNetX MNXR96118.
- ATP + Deoxyuridine => ADP + dUMP + H+ in the cytosol. Deoxyuridine Kinase (ATP:Deoxyuridine) (EC 2.7.1.145, 2.7.1.21), encoded by (A1WS_RS15515 or WP_000068077.1) or WP_001173676.1. Rhea 28209; KEGG R02099; MetaNetX MNXR97817.
- dUMP + 5,10-Methylenetetrahydrofolate => 7,8-Dihydrofolate + dTMP in the cytosol. Thymidylate Synthase (EC 2.1.1.45), encoded by 1182703.3.3603_20.peg. KEGG R02101; MetaNetX MNXR104889.
- ATP + dTMP => ADP + dTDP in the cytosol. DTMP Kinase (EC 2.7.4.12, 2.7.4.13, 2.7.4.9), encoded by WP_001338468.1 or A1WS_RS16060. Rhea 13520; KEGG R02094; MetaNetX MNXR97804.
- AMP + dTTP <=> ADP + dTDP in the cytosol. adenylate kinase (dTTP), encoded by 1182703.3.989_17.peg.
- ATP + dTDP <=> ADP + dTTP in the cytosol. Nucleoside-Diphosphate Kinase (ATP:dTDP) (EC 2.7.4.6), encoded by A1WS_RS08680 or WP_000963837.1. Rhea 27685; KEGG R02093; MetaNetX MNXR101937.
- Deoxyuridine + phosphate <=> 2-Deoxy-D-ribose 1-phosphate + uracil in the cytosol. Deoxyuridine Phosphorylase (EC 2.4.2.1, 2.4.2.2, 2.4.2.3, 2.4.2.4), encoded by (A1WS_RS22160 or A1WS_RS00695) or WP_000224879.1. Rhea 22827; KEGG R02484; MetaNetX MNXR97818.
- Guanosine 3-diphosphate 5-triphosphate + H2O => H+ + phosphate + Guanosine 3,5-bis(diphosphate) in the cytosol. guanosine-5-triphosphate,3-diphosphate diphosphatase (EC 3.6.1.40), encoded by A1WS_RS02270 or WP_001295254.1. MetaNetX MNXR69191.
- H2O + Guanosine 3,5-bis(diphosphate) => GDP + Diphosphate in the cytosol. guanosine-3,5-bis(diphosphate) 3-diphosphatase (EC 3.1.7.2), encoded by A1WS_RS07060 or A1WS_RS02880. MetaNetX MNXR69771.
- H2O + Inosine => Hypoxanthine + D-ribose in the cytosol. Inosine hydrolase (EC 3.2.2.8), encoded by (A1WS_RS21945 or A1WS_RS10640) or WP_001114529.1. MetaNetX MNXR69281.
- ATP + GDP <=> ADP + GTP in the cytosol. Nucleoside-Diphosphate Kinase (ATP:GDP) (EC 2.7.4.6), encoded by A1WS_RS08680 or WP_000963837.1. Rhea 27689; KEGG R00330; MetaNetX MNXR96119.
- ATP + dIDP <=> ADP + dITP(4-) in the cytosol. Nucleoside-Diphosphate Kinase (ATP:DIDP) (EC 2.7.4.6), encoded by WP_000963837.1. Rhea 30942; KEGG R03530; MetaNetX MNXR101934.
- ATP + Nucleoside phosphate <=> ADP + Nucleoside diphosphate in the cytosol. ATP:nucleoside-phosphate phosphotransferase, encoded by A1WS_RS02890 or WP_001295237.1 or A1WS_RS23390.
- dAMP(2-) + H2O => 2-deoxyadenosine + phosphate in the cytosol. 5-Nucleotidase (dAMP) (EC 3.1.3.5, 3.1.3.89), encoded by A1WS_RS19085. Rhea 29374; KEGG R02088; MetaNetX MNXR102036.
- 2-deoxyadenosine + H2O + H+ => Deoxyinosine + Ammonium in the cytosol. Deoxyadenosine Deaminase (EC 3.5.4.4), encoded by A1WS_RS13195 or WP_000567490.1. Rhea 28193; KEGG R02556; MetaNetX MNXR97076.
- AMP + H2O => Adenosine + phosphate in the cytosol. 5-Nucleotidase (AMP) (EC 3.1.3.5), encoded by A1WS_RS19085. Rhea 29378; KEGG R00183; MetaNetX MNXR102037.
- Adenosine + ATP => ADP + AMP + H+ in the cytosol. Adenosine Kinase (EC 2.7.1.20, 2.7.1.74), encoded by WP_001269520.1 or A1WS_RS21600. Rhea 20827; KEGG R00185; MetaNetX MNXR95456.
- dGMP + H2O => Deoxyguanosine + phosphate in the cytosol. 5-Nucleotidase (dGMP) (EC 3.1.3.5, 3.1.3.89), encoded by A1WS_RS19085. Rhea 29382; KEGG R01968; MetaNetX MNXR102038.
- 3,5-cyclic GMP(1-) + H2O => GMP + H+ in the cytosol. 3, 5-Cyclic-Nucleotide Phosphodiesterase (EC 3.1.4.17, 3.1.4.35), encoded by A1WS_RS05880. Rhea 16960; KEGG R01234; MetaNetX MNXR100078.
- ATP + GMP <=> ADP + GDP in the cytosol. Guanylate Kinase (GMP:ATP) (EC 2.7.4.8), encoded by (A1WS_RS23390 or WP_001295237.1 or A1WS_RS02890) or (A1WS_RS02890 or A1WS_RS23390 or WP_001295237.1). Rhea 20783; KEGG R00332; MetaNetX MNXR100144.
- dATP + GMP <=> dADP + GDP in the cytosol. guanylate kinase (GMPdATP) (EC 2.7.4.8), encoded by A1WS_RS02890 or A1WS_RS23390 or WP_001295237.1. MetaNetX MNXR69139.
- AMP + dATP <=> ADP + dADP in the cytosol. adenylate kinase (dATP), encoded by 1182703.3.989_17.peg.
- ATP + dADP <=> ADP + dATP in the cytosol. Nucleoside-Diphosphate Kinase (ATP:dADP) (EC 2.7.4.6), encoded by A1WS_RS08680 or WP_000963837.1. Rhea 27677; KEGG R01137; MetaNetX MNXR101940.
- ATP + dAMP(2-) <=> ADP + dADP in the cytosol. ATP:AMP Phosphotransferase Ec:2.7.4.11, encoded by WP_001220233.1 or A1WS_RS19115. MetaNetX MNXR68634.
- GMP + 2 H+ + NADPH => IMP + NADP+ + Ammonium in the cytosol. GMP Reductase (EC 1.7.1.7), encoded by 1182703.3.488.peg. Rhea 17188; KEGG R01134; MetaNetX MNXR100382.
- L-aspartate + GTP + IMP => N6-(1,2-Dicarboxyethyl)-AMP + GDP + 2 H+ + phosphate in the cytosol. Adenylosuccinate Synthase (EC 6.3.4.4), encoded by 1182703.3.183.peg. Rhea 15756; KEGG R01135; MetaNetX MNXR95495.
- H2O + IMP + NAD+ => H+ + NADH + Xanthosine 5-phosphate in the cytosol. IMP Dehydrogenase (EC 1.1.1.205), encoded by 1182703.3.3200_19.peg. Rhea 11711; KEGG R01130; MetaNetX MNXR100830.
- ATP + L-glutamine + H2O + Xanthosine 5-phosphate => AMP + L-glutamate + GMP + 2 H+ + Diphosphate in the cytosol. GMP Synthase (EC 6.3.5.2), encoded by 1182703.3.3201_17.peg. Rhea 11683; KEGG R01231; MetaNetX MNXR100384.
- GMP + H2O => Guanosine + phosphate in the cytosol. 5-Nucleotidase (GMP) (EC 3.1.3.5), encoded by A1WS_RS19085. Rhea 27717; KEGG R01227; MetaNetX MNXR100381.
- Guanosine + H2O => Guanine + D-ribose in the cytosol. Guanosine ribohydrolase (EC 3.2.2.1), encoded by A1WS_RS10640 or A1WS_RS21945. MetaNetX MNXR69180.
- ATP + Guanosine => ADP + GMP + H+ in the cytosol. guanosine kinase (EC 2.7.1.73), encoded by A1WS_RS19100. MetaNetX MNXR2817.
- Guanosine + H2O + H+ <=> Ammonium + xanthosine in the cytosol. Guanosine Aminohydrolase (EC 3.5.4.15), encoded by A1WS_RS11280. KEGG R02145; MetaNetX MNXR105466.
- H2O + xanthosine => D-ribose + Xanthine in the cytosol. Xanthosine hydrolase (EC 3.2.2.8), encoded by A1WS_RS10640 or A1WS_RS21945. MetaNetX MNXR70077.
- H2O + Xanthosine 5-phosphate => phosphate + xanthosine in the cytosol. 5-Nucleotidase (XMP) (EC 3.1.3.5), encoded by A1WS_RS19085. Rhea 28533; KEGG R02719; MetaNetX MNXR102029.
- ADP + Reduced thioredoxin => dADP + H2O + Oxidized thioredoxin in the cytosol. Ribonucleoside-Diphosphate Reductase (ADP) (EC 1.17.4.1), encoded by A1WS_RS10300 or (A1WS_RS07825 and A1WS_RS07815 and A1WS_RS07820) or A1WS_RS10305. KEGG R02017; MetaNetX MNXR104060.
- GDP + Reduced thioredoxin => dGDP + H2O + Oxidized thioredoxin in the cytosol. Ribonucleoside-Diphosphate Reductase (GDP) (EC 1.17.4.1), encoded by A1WS_RS10300 or (A1WS_RS07815 and A1WS_RS07825 and A1WS_RS07820) or A1WS_RS10305. KEGG R02019; MetaNetX MNXR104062.
- Reduced thioredoxin + UDP => dUDP + H2O + Oxidized thioredoxin in the cytosol. Ribonucleoside-Diphosphate Reductase (UDP) (EC 1.17.4.1), encoded by A1WS_RS10300 or (A1WS_RS07820 and A1WS_RS07825 and A1WS_RS07815) or A1WS_RS10305. KEGG R02018; MetaNetX MNXR104066.
- ATP + Reduced thioredoxin => dATP + H2O + Oxidized thioredoxin in the cytosol. ribonucleoside-triphosphate reductase (ATP) (EC 1.17.4.2), encoded by A1WS_RS22660. KEGG R02014; MetaNetX MNXR104070.
- GTP + Reduced thioredoxin => dGTP + H2O + Oxidized thioredoxin in the cytosol. ribonucleoside-triphosphate reductase (GTP) (EC 1.17.4.2), encoded by A1WS_RS22660. KEGG R02020; MetaNetX MNXR104073.
- ATP + H+ + sulfate => 5-adenylyl sulfate(2-) + Diphosphate in the cytosol. Sulfate Adenylyltransferase (EC 2.7.7.4), encoded by 1182703.3.3522_9.peg or 1182703.3.3523_10.peg. KEGG R00529; MetaNetX MNXR104240.
- 5-adenylyl sulfate(2-) + ATP => ADP + H+ + Phosphoadenosine phosphosulfate in the cytosol. Adenylyl-Sulfate Kinase (EC 2.7.1.25), encoded by 1182703.3.3521.peg. Rhea 24155; KEGG R00509; MetaNetX MNXR95159.
- ATP + Thymidine => ADP + dTMP + H+ in the cytosol. Thymidine Kinase (ATP:Thymidine) (EC 2.7.1.145, 2.7.1.21), encoded by (WP_000068077.1 or A1WS_RS15515) or WP_001173676.1. KEGG R01567; MetaNetX MNXR104885.
- ATP + UMP <=> ADP + UDP in the cytosol. UMP Kinase (EC 2.7.4.14, 2.7.4.22, 2.7.4.4), encoded by (A1WS_RS19115 or WP_001220233.1) or (A1WS_RS23390 or WP_001295237.1 or A1WS_RS02890). KEGG R00158; MetaNetX MNXR105118.
- Cytidine + ITP(3-) => CMP + H+ + IDP(3-) in the cytosol. ITPcytidine 5-phosphotransferase (EC 2.7.4.14), encoded by (A1WS_RS16970 or WP_000125016.1) or (A1WS_RS06965 or WP_000808374.1). MetaNetX MNXR73711.
- ATP + IDP(3-) <=> ADP + ITP(3-) in the cytosol. Nucleoside-Diphosphate Kinase (ATP:IDP) (EC 2.7.4.6), encoded by A1WS_RS08680 or WP_000963837.1. Rhea 30350; KEGG R00722; MetaNetX MNXR101941.

Genes: A1WS_RS22760, A1WS_RS02790, WP_001065695.1, 1182703.3.989_17.peg, A1WS_RS19115, WP_001220233.1, A1WS_RS05780, A1WS_RS02130, WP_000281680.1, WP_001269520.1, A1WS_RS21600, A1WS_RS05870, 1182703.3.3521.peg, 1182703.3.183.peg, WP_016246077.1, A1WS_RS11460, A1WS_RS21850, A1WS_RS22755, A1WS_RS05880, A1WS_RS07080, WP_000207665.1, A1WS_RS05185, A1WS_RS11105, WP_001295424.1, A1WS_RS06965, WP_000808374.1, A1WS_RS16970, WP_000125016.1, A1WS_RS13195, WP_000567490.1, A1WS_RS11110, WP_001234767.1, A1WS_RS02890, WP_001295237.1, A1WS_RS23390, WP_001338468.1, A1WS_RS16060, A1WS_RS15515, WP_000068077.1, WP_001173676.1, A1WS_RS22160, A1WS_RS00695, WP_000224879.1, 1182703.3.488.peg, 1182703.3.3201_17.peg, A1WS_RS10640, A1WS_RS21945, A1WS_RS19100, A1WS_RS02270, WP_001295254.1, A1WS_RS06670, A1WS_RS06665, A1WS_RS06660, 1182703.3.3200_19.peg, WP_001114529.1, A1WS_RS08680, WP_000963837.1, 1182703.3.3211_16.peg, A1WS_RS19085, A1WS_RS07060, A1WS_RS02880, A1WS_RS10300, A1WS_RS07825, A1WS_RS07815, A1WS_RS07820, A1WS_RS10305, A1WS_RS22660, 1182703.3.3522_9.peg, 1182703.3.3523_10.peg, 1182703.3.3603_20.peg, A1WS_RS11280